SRR9220378.asm1 (Gibbons-Lab/2021_microbiome_course_data): Amino acid metabolism: Valine, Leucine and Isoleucine biosynthesis
Organism: an organism or community that the file does not name
3 reactions and 3 genes.
The model file names no subsystems; reactions are grouped by the subsystem or pathway that their identifiers have in BiGG, VMH, KEGG or MetaCyc, so a group may be only a fragment of its pathway.

reaction | equation | compartment | EC | gene rule | PMID
ACLSb: Acetolactate synthase (step 2) | 2-(alpha-Hydroxyethyl)thiamine diphosphate + Pyruvate → (S)-2-Acetolactate + Thiamine diphosphate | cytosol | - | k141_12_260 or k141_12_261 | -
KARI_1: Ketol-acid reductoisomerase | (S)-2-Aceto-2-hydroxybutanoate → (R)-3-Hydroxy-3-methyl-2-oxopentanoate | cytosol | - | k141_15_105 | -
KARI_23dhmp_1: Ketol-acid reductoisomerase, (R)-2,3-Dihydroxy-3-methylpentanoate forming | (R)-3-Hydroxy-3-methyl-2-oxopentanoate + H+ + NADPH → (R)-2,3-Dihydroxy-3-methylpentanoate + NADP+ | cytosol | - | k141_15_105 | -

Genes: k141_12_260, k141_12_261, k141_15_105